One subsystem of AGORA2 Enterococcus faecalis T10, a genome-scale metabolic model of Enterococcus faecalis T10, version 2.01: 22 reactions and 17 genes.

1. Deoxyribokinase, EC 2.7.1.15
   ATP + 2-deoxy-D-ribose → 2-deoxy-D-ribose 5-phosphate(2-) + ADP + H+  (cytosol)
   Genes: WMW_RS15120
   Rhea 30874; KEGG R02750; MetaNetX MNXR97781

2. 2-Deoxy-D-ribose-5-phosphate acetaldehyde-lyase, EC 4.1.2.4
   2-deoxy-D-ribose 5-phosphate(2-) ⇌ Acetaldehyde + Glyceraldehyde 3-phosphate  (cytosol)
   Genes: WMW_RS04160
   MetaNetX MNXR50871

3. Transketolase, EC 2.2.1.1
   alpha-D-Ribose 5-phosphate + D-xylulose 5-phosphate(2-) ⇌ Glyceraldehyde 3-phosphate + Sedoheptulose 7-phosphate  (cytosol)
   Genes: 1169295.3.1316_42.peg
   MetaNetX MNXR104868

4. Transketolase, EC 2.2.1.1
   D-Erythrose 4-phosphate + D-xylulose 5-phosphate(2-) ⇌ D-Fructose 6-phosphate + Glyceraldehyde 3-phosphate  (cytosol)
   Genes: 1169295.3.1316_42.peg
   KEGG R01830; MetaNetX MNXR104869

5. ATPSedoheptulose 7-phosphate 1-phosphotransferase, EC 2.7.1.11
   ATP + Sedoheptulose 7-phosphate → ADP + H+ + Sedoheptulose 1,7-bisphosphate  (cytosol)
   Genes: WMW_RS07520
   MetaNetX MNXR4174

6. Sedoheptulose 1,7-bisphosphate D-glyceraldehyde-3-phosphate-lyase, EC 4.1.2.13
   Sedoheptulose 1,7-bisphosphate ⇌ Dihydroxyacetone phosphate + D-Erythrose 4-phosphate  (cytosol)
   Genes: WMW_RS08205
   MetaNetX MNXR2186

7. 2-Deoxy-D-Ribose 1-Phosphate 1, 5-Phosphomutase Ec:5.4.2.7
   2-Deoxy-D-ribose 1-phosphate ⇌ 2-deoxy-D-ribose 5-phosphate(2-)  (cytosol)
   Genes: WMW_RS04225
   MetaNetX MNXR4396

8. beta-D-Glucose-6-phosphateNADP+ 1-oxoreductase, EC 1.1.1.49
   beta-D-glucose 6-phosphate + NADP+ ⇌ 6-phospho-D-glucono-1,5-lactone + H+ + NADPH  (cytosol)
   Genes: 1169295.3.809_46.peg
   MetaNetX MNXR2456

9. 6-Phosphogluconolactonase, EC 3.1.1.31
   6-phospho-D-glucono-1,5-lactone + H2O → 6-Phospho-D-gluconate + H+  (cytosol)
   Genes: 1169295.3.1573_32.peg
   Rhea 12559; KEGG R02035; MetaNetX MNXR102539

10. 6-phosphogluconate dehydratase, EC 4.2.1.12
   6-Phospho-D-gluconate → 2-Dehydro-3-deoxy-D-gluconate 6-phosphate + H2O  (cytosol)
   MetaNetX MNXR1874

11. 2-dehydro-3-deoxy-phosphogluconate aldolase, EC 4.1.2.14
   2-Dehydro-3-deoxy-D-gluconate 6-phosphate → Glyceraldehyde 3-phosphate + Pyruvate  (cytosol)

12. Phosphogluconate Dehydrogenase, EC 1.1.1.351, 1.1.1.44
   6-Phospho-D-gluconate + NADP+ → CO2 + NADPH + D-ribulose 5-phosphate(2-)  (cytosol)
   Genes: 1169295.3.2519_18.peg or 1169295.3.853_18.peg
   Rhea 10119; KEGG R01528; MetaNetX MNXR100389

13. Ribulose 5-Phosphate 3-Epimerase, EC 5.1.3.1
   D-ribulose 5-phosphate(2-) ⇌ D-xylulose 5-phosphate(2-)  (cytosol)
   Genes: WMW_RS09630 or WMW_RS15830
   KEGG R01529; MetaNetX MNXR104083

14. Ribose-5-Phosphate Isomerase, EC 5.3.1.6
   alpha-D-Ribose 5-phosphate ⇌ D-ribulose 5-phosphate(2-)  (cytosol)
   Genes: 1169295.3.209_39.peg
   MetaNetX MNXR104084

15. glucose 6-phosphate dehydrogenase
   D-Glucose 6-phosphate + NADP+ → 6-phospho-D-glucono-1,5-lactone + H+ + NADPH  (cytosol)
   Genes: 1169295.3.809_46.peg

16. Glucose dehydrogenase (ubiquinone-8 as acceptor)
   D-glucose [extracellular space] + H2O [extracellular space] + Ubiquinone-8 [cytosol] → D-gluconate [extracellular space] + H+ [extracellular space] + Ubiquinol-8 [cytosol]
   MetaNetX MNXR94190

17. gluconokinase, EC 2.7.1.12
   ATP + D-gluconate → 6-Phospho-D-gluconate + ADP + H+  (cytosol)
   Genes: WMW_RS16325
   Rhea 19436; KEGG R01737; MetaNetX MNXR100390

18. beta-D-Glucose:NAD+ 1-oxoreductase, EC 1.1.1.47
   beta D-glucose + NAD+ ⇌ Gluconolactone + H+ + NADH  (cytosol)
   Genes: 1169295.3.119_16.peg
   MetaNetX MNXR14840

19. beta-D-Glucose:NADP+ 1-oxoreductase, EC 1.1.1.47
   beta D-glucose + NADP+ ⇌ Gluconolactone + H+ + NADPH  (cytosol)
   Genes: 1169295.3.119_16.peg
   MetaNetX MNXR6068

20. Phosphopentomutase, EC 5.4.2.-, 5.4.2.2, 5.4.2.7
   alpha-D-Ribose 1-phosphate ⇌ alpha-D-Ribose 5-phosphate  (cytosol)
   Genes: WMW_RS04225
   MetaNetX MNXR103115

21. Phosphoribosylpyrophosphate Synthetase, EC 2.7.6.1
   ATP + alpha-D-Ribose 5-phosphate ⇌ AMP + H+ + 5-Phospho-alpha-D-ribose 1-diphosphate  (cytosol)
   Genes: WMW_RS16035 or WMW_RS11685
   MetaNetX MNXR103215

22. Ribokinase, EC 2.7.1.15
   ATP + D-ribose → ADP + H+ + alpha-D-Ribose 5-phosphate  (cytosol)
   Genes: WMW_RS15120
   MetaNetX MNXR103431

Subsystem: Pentose phosphate pathway